Model Exported from COBRA Toolbox (emilpaulitz/PCM): Carotenoid metabolism
Organism: an organism or community that the file does not name
37 reactions and 12 genes.

1. geranylgeranyl-diphosphate:geranylgeranyl-diphosphate geranylgeranyltransferase (prephytoene-diphosphate-forming); 2.5.2.32, EC 2.5.1.32, 2.5.1.148
   2 Geranylgeranyl_diphosphate <-> Diphosphate, Pyrophosphate + Prephytoene diphosphate  (chloroplast)
   Genes: ATTanz_1_5G24810

2. prephytoene diphosphate:geranylgeranyl-diphosphate geranylgeranyltransferase; 2.5.2.32, EC 2.5.1.32
   Prephytoene diphosphate <-> Diphosphate, Pyrophosphate + 15-cis-Phytoene  (chloroplast)
   Genes: AT5G17230

3. 15-cis-phytoene:plastoquinone oxidoreductase, EC 1.3.5.5
   15-cis-Phytoene + 2 Plastoquinone-9 -> 2 Plastoquinol-9 + 9,15,9'-tricis-zeta-Carotene  (chloroplast)
   Genes: ATTanz_1_4G21280

4. 9,15,9'-tricis-zeta-carotene cis-trans-isomerase, EC 5.2.1.12
   9,15,9'-tricis-zeta-Carotene <-> 9,9'-dicis-zeta-Carotene  (chloroplast)
   Genes: At1g10830

5. 15-cis-phytoene:plastoquinone oxidoreductase, EC 1.3.5.5
   15-cis-Phytoene + Plastoquinone-9 -> Plastoquinol-9 + 15,9'-dicis-Phytofluene  (chloroplast)
   Genes: ATTanz_1_4G21280

6. 15,9'-dicis-phytofluene:plastoquinone oxidoreductase, EC 1.3.5.5
   Plastoquinone-9 + 15,9'-dicis-Phytofluene -> Plastoquinol-9 + 9,15,9'-tricis-zeta-Carotene  (chloroplast)
   Genes: ATTanz_1_4G21280

7. prephytoene diphosphate:geranylgeranyl-diphosphate geranylgeranyltransferase; 2.5.2.32, EC 2.5.1.32
   Prephytoene diphosphate -> Diphosphate, Pyrophosphate + all-trans-Phytoene  (chloroplast)
   Genes: ATTanz_1_5G24810

8. 15-cis-phytoene:plastoquinone oxidoreductase, EC 1.3.5.5
   NAD+ + all-trans-Phytoene -> NADH + H+, proton + all-trans-Phytofluene  (chloroplast)
   Genes: ATTanz_1_4G21280

9. zeta-Carotene, hydrogen-donor:oxygen oxidoreductase, EC 1.3.5.6, 1.3.99.30
   NADH + O2, oxygen + H+, proton + all-trans-zeta-Carotene -> 2 H2O, water + NAD+ + all-trans-Neurosporene  (chloroplast)

10. alpha-carotene,reduced ferredoxin [iron-sulfur] cluster:oxygen 3-oxidoreductase, EC 1.14.15.24
   O2, oxygen + 2 H+, proton + 2 Reduced ferredoxin + alpha-Carotene <-> H2O, water + 2 Oxidized ferredoxin + Zeinoxanthin  (chloroplast)
   Genes: ATTanz_1_4G32680 or ATTanz_1_5G52350

11. zeinoxanthin,[reduced NADPH---hemoprotein reductase]:oxygen oxidoreductase (3-hydroxylating), EC 1.14.14.158
   O2, oxygen + H+, proton + [Reduced NADPH---hemoprotein reductase] + Zeinoxanthin <-> H2O, water + [Oxidized NADPH---hemoprotein reductase] + Lutein  (chloroplast)
   Genes: ATTanz_1_3G48820

12. echinenone,reduced ferredoxin [iron-sulfur] cluster:oxygen 3-oxidoreductase, EC 1.14.15.24
   O2, oxygen + 2 H+, proton + 2 Reduced ferredoxin + Echinenone <-> H2O, water + 2 Oxidized ferredoxin + 3'-Hydroxyechinenone  (chloroplast)
   Genes: ATTanz_1_4G32680 or ATTanz_1_5G52350

13. echinenone,reduced ferredoxin [iron-sulfur] cluster:oxygen 3-oxidoreductase, EC 1.14.15.24
   O2, oxygen + 2 H+, proton + 2 Reduced ferredoxin + Echinenone <-> H2O, water + 2 Oxidized ferredoxin + 3-Hydroxyechinenone  (chloroplast)
   Genes: ATTanz_1_4G32680 or ATTanz_1_5G52350

14. 3'-hydroxyechinenone,reduced ferredoxin [iron-sulfur] cluster:oxygen 3-oxidoreductase, EC 1.14.15.24
   O2, oxygen + 2 H+, proton + 2 Reduced ferredoxin + 3'-Hydroxyechinenone <-> H2O, water + 2 Oxidized ferredoxin + Adonixanthin  (chloroplast)
   Genes: ATTanz_1_4G32680 or ATTanz_1_5G52350

15. 3-hydroxyechinenone,reduced ferredoxin [iron-sulfur] cluster:oxygen 3-oxidoreductase, EC 1.14.15.24
   O2, oxygen + 2 H+, proton + 2 Reduced ferredoxin + 3-Hydroxyechinenone <-> H2O, water + 2 Oxidized ferredoxin + Adonixanthin  (chloroplast)
   Genes: ATTanz_1_4G32680 or ATTanz_1_5G52350

16. alpha-carotene,[reduced NADPH---hemoprotein reductase]:oxygen oxidoreductase (3-hydroxylating), EC 1.14.14.158
   O2, oxygen + H+, proton + [Reduced NADPH---hemoprotein reductase] + alpha-Carotene <-> H2O, water + [Oxidized NADPH---hemoprotein reductase] + alpha-Cryptoxanthin  (chloroplast)
   Genes: ATTanz_1_3G48820

17. alpha-cryptoxanthin,reduced ferredoxin [iron-sulfur] cluster:oxygen 3-oxidoreductase, EC 1.14.15.24
   O2, oxygen + 2 H+, proton + 2 Reduced ferredoxin + alpha-Cryptoxanthin <-> H2O, water + 2 Oxidized ferredoxin + Lutein  (chloroplast)
   Genes: ATTanz_1_4G32680 or ATTanz_1_5G52350

18. rxn04770
   O2, oxygen + 2 alpha-Zeacarotene <-> 2 H2O, water + 2 delta-Carotene  (chloroplast)
   Note: GPR unknown but connects the carotenoid metabolism

19. carotenoid beta-end group lyase (decyclizing); 5.5.1.19
   delta-Carotene -> alpha-Carotene  (chloroplast)

20. carotenoid psi-end group lyase (decyclizing); 5.5.1.18
   delta-Carotene <-> epsilon-Carotene  (chloroplast)
   Genes: AT5G57030

21. cytochrome P-450 reductase, EC 1.6.2.4
   NADPH + [Oxidized NADPH---hemoprotein reductase] <-> NADP+ + [Reduced NADPH---hemoprotein reductase]  (chloroplast)
   Note: Probably in the ER; noother way to reduce this compound was found

22. Neurosporene, hydrogen-donor:oxygen oxidoreductase, EC 1.3.5.6, 1.3.99.30
   NADH + O2, oxygen + H+, proton + all-trans-Neurosporene -> 2 H2O, water + NAD+ + Lycopene  (chloroplast)

23. carotenoid beta-end group lyase (decyclizing), EC 5.5.1.19
   Lycopene -> gamma-carotene  (chloroplast)

24. carotenoid beta-end group lyase (decyclizing), EC 5.5.1.19
   gamma-carotene -> beta-Carotene  (chloroplast)

25. beta-carotene,reduced ferredoxin [iron-sulfur] cluster:oxygen 3-oxidoreductase, EC 1.14.15.24
   O2, oxygen + 2 H+, proton + 2 Reduced ferredoxin + beta-Carotene -> H2O, water + 2 Oxidized ferredoxin + beta-Cryptoxanthin  (chloroplast)
   Genes: ATTanz_1_4G32680 or ATTanz_1_5G52350

26. beta-cryptoxanthin,reduced ferredoxin [iron-sulfur] cluster:oxygen 3-oxidoreductase, EC 1.14.15.24
   O2, oxygen + 2 H+, proton + 2 Reduced ferredoxin + beta-Cryptoxanthin -> H2O, water + 2 Oxidized ferredoxin + Zeaxanthin  (chloroplast)
   Genes: ATTanz_1_4G32680 or ATTanz_1_5G52350

27. zeaxanthin,NADH:oxygen oxidoreductase, EC 1.14.15.21
   O2, oxygen + 2 H+, proton + 2 Reduced ferredoxin + Zeaxanthin -> H2O, water + 2 Oxidized ferredoxin + Antheraxanthin  (chloroplast)
   Genes: ATTanz_1_5G66540

28. zeaxanthin,NADH:oxygen oxidoreductase, EC 1.14.15.21
   O2, oxygen + 2 H+, proton + 2 Reduced ferredoxin + Antheraxanthin -> H2O, water + 2 Oxidized ferredoxin + Violaxanthin  (chloroplast)
   Genes: ATTanz_1_5G66540

29. violaxanthin:ascorbate oxidoreductase, EC 1.23.5.1
   Ascorbate + Violaxanthin -> H2O, water + Dehydroascorbate + Antheraxanthin  (chloroplast)
   Genes: ATTanz_1_1G17390

30. antheraxanthin:ascorbate oxidoreductase, EC 1.23.5.1
   Ascorbate + Antheraxanthin -> H2O, water + Dehydroascorbate + Zeaxanthin  (chloroplast)
   Genes: ATTanz_1_1G17390

31. zeaxanthin,NADH:oxygen oxidoreductase, EC 1.14.15.21
   2 O2, oxygen + 4 H+, proton + 4 Reduced ferredoxin + Zeaxanthin -> 2 H2O, water + 4 Oxidized ferredoxin + Violaxanthin  (chloroplast)
   Genes: ATTanz_1_5G66540

32. beta-carotene,reduced ferredoxin [iron-sulfur] cluster:oxygen 3-oxidoreductase, EC 1.14.15.24
   2 O2, oxygen + 4 H+, proton + 4 Reduced ferredoxin + beta-Carotene -> 2 H2O, water + 4 Oxidized ferredoxin + Zeaxanthin  (chloroplast)
   Genes: ATTanz_1_4G32680 or ATTanz_1_5G52350

33. carotenoid psi-end group lyase (decyclizing); 5.5.1.18
   Lycopene -> delta-Carotene  (chloroplast)
   Genes: ATTanz_1_5G56600

34. carotenoid psi-end group lyase (decyclizing); 5.5.1.18
   all-trans-Neurosporene <-> alpha-Zeacarotene  (chloroplast)
   Genes: AT5G57030

35. carotenoid beta-end group lyase (decyclizing); 5.5.1.19
   all-trans-Neurosporene <-> beta-Zeacarotene  (chloroplast)
   Genes: AT3G10230

36. carotenoid beta-end group lyase (decyclizing); 5.5.1.19
   beta-Zeacarotene <-> 7,8-Dihydro-beta-carotene  (chloroplast)
   Genes: AT3G10230

37. 15-cis-phytoene:acceptor oxidoreductase, EC 1.3.5.5, 1.3.99.30
   NAD+ + all-trans-Phytofluene -> NADH + H+, proton + all-trans-zeta-Carotene  (chloroplast)
   Genes: ATTanz_1_4G21280